P3_B1 (Mvgnu/glyclact): Pentose phosphate pathway
Organism: an organism or community that the file does not name
12 reactions and 11 genes.
The model file names no subsystems; reactions are grouped by the subsystem or pathway that their identifiers have in BiGG, VMH, KEGG or MetaCyc, so a group may be only a fragment of its pathway.

- 2-Dehydro-3-deoxy-D-gluconate 6-phosphate → Glyceraldehyde 3-phosphate + Pyruvate in the cytosol. 2-dehydro-3-deoxy-phosphogluconate aldolase (EC 4.1.2.14, 4.1.2.55), encoded by HABNMBOG_00935.
- Glyceraldehyde 3-phosphate + Sedoheptulose 7-phosphate ⇌ D-Erythrose 4-phosphate + D-Fructose 6-phosphate in the cytosol. Transaldolase (EC 2.2.1.2), no gene assigned.
- D-Erythrose 4-phosphate + D-Xylulose 5-phosphate ⇌ D-Fructose 6-phosphate + Glyceraldehyde 3-phosphate in the cytosol. Transketolase (EC 2.2.1.1), encoded by HABNMBOG_00939.
- Alpha-D-Ribose 5-phosphate + D-Xylulose 5-phosphate ⇌ Glyceraldehyde 3-phosphate + Sedoheptulose 7-phosphate in the cytosol. Transketolase (EC 2.2.1.1), encoded by HABNMBOG_00939.
- D-Glucose 6-phosphate + Nicotinamide adenine dinucleotide → 6-phospho-D-glucono-1,5-lactone + H+ + Nicotinamide adenine dinucleotide - reduced in the cytosol. G6PDH1 (EC 1.1.1.363, 1.1.1.388), no gene assigned.
- D-Glucose 6-phosphate + Nicotinamide adenine dinucleotide phosphate ⇌ 6-phospho-D-glucono-1,5-lactone + H+ + Nicotinamide adenine dinucleotide phosphate - reduced in the cytosol. Glucose 6-phosphate dehydrogenase (EC 1.1.1.363, 1.1.1.49), encoded by HABNMBOG_02048.
- 6-phospho-D-glucono-1,5-lactone + H2O → 6-Phospho-D-gluconate + H+ in the cytosol. 6-phosphogluconolactonase (EC 3.1.1.31), encoded by HABNMBOG_02460.
- 6-Phospho-D-gluconate + Nicotinamide adenine dinucleotide phosphate → CO2 + Nicotinamide adenine dinucleotide phosphate - reduced + D-Ribulose 5-phosphate in the cytosol. Phosphogluconate dehydrogenase (EC 1.1.1.351, 1.1.1.44), encoded by HABNMBOG_01926 or HABNMBOG_01979.
- D-Ribulose 5-phosphate ⇌ D-Xylulose 5-phosphate in the cytosol. Ribulose 5-phosphate 3-epimerase (EC 5.1.3.1), encoded by HABNMBOG_01216.
- Phosphate + D-Xylulose 5-phosphate → Acetyl phosphate + Glyceraldehyde 3-phosphate + H2O in the cytosol. Phosphoketolase (xylulose-5-phosphate utilizing), encoded by HABNMBOG_01771.
- Alpha-D-Ribose 5-phosphate ⇌ D-Ribulose 5-phosphate in the cytosol. Ribose-5-phosphate isomerase (EC 5.3.1.6), encoded by HABNMBOG_02059 or HABNMBOG_02113.
- D-Glucose 6-phosphate ⇌ Beta D glucose 6 phosphate in the cytosol. Glucose 6 phosphate isomerase (EC 5.1.3.15, 5.3.1.9), encoded by HABNMBOG_02475.